ecoli_core_20250515_8518 (LMSE/kinGEMs): Pyruvate metabolism
Organism: Escherichia coli str. K-12 substr. MG1655
6 reactions and 17 genes.
The model file names no subsystems; reactions are grouped by the subsystem or pathway that their identifiers have in BiGG, VMH, KEGG or MetaCyc, so a group may be only a fragment of its pathway.

1. Alcohol dehydrogenase (ethanol), EC 1.1.1.71, 1.1.1.1
   Ethanol + NAD+ → Acetaldehyde + H+ + NADH  (cytosol)
   Genes: frmA [b0356] or adhP [b1478] or adhE [b1241]

2. Acetaldehyde dehydrogenase (acetylating), EC 1.2.1.10
   Acetaldehyde + CoA + NAD+ → Acetyl-CoA + H+ + NADH  (cytosol)
   Genes: mhpF [b0351] or adhE [b1241]

3. Phosphotransacetylase, EC 2.3.1.8
   Acetyl-CoA + Phosphate → Acetyl phosphate + CoA  (cytosol)
   Genes: pta [b2297] or eutD [b2458]

4. Acetate kinase, EC 2.7.2.15, 2.7.2.1
   Acetate + ATP → Acetyl phosphate + ADP  (cytosol)
   Genes: tdcD [b3115] or ackA [b2296] or purT [b1849]

5. D-lactate dehydrogenase, EC 1.1.1.28
   D-Lactate + NAD+ → H+ + NADH + Pyruvate  (cytosol)
   Genes: dld [b2133] or ldhA [b1380]

6. Pyruvate formate lyase, EC 2.3.1.54
   CoA + Pyruvate → Acetyl-CoA + Formate  (cytosol)
   Genes: (pflA [b0902] and pflB [b0903] and grcA [b2579]) or (pflA [b0902] and pflB [b0903]) or (pflA [b0902] and tdcE [b3114]) or (pflD [b3951] and pflC [b3952])

Genes: pflA, pflB, grcA, tdcE, pflD, pflC, mhpF, adhE, frmA, adhP, tdcD, ackA, purT, pta, eutD, dld, ldhA